One subsystem of AGORA2 Escherichia coli MP021017 11, a genome-scale metabolic model of Escherichia coli MP021017 11, version 2.01: 208 reactions and 66 genes (part 1 of 2).

reaction | equation | compartment | EC | gene rule | PMID
2-Acyl-1-(1-alkenyl)-sn-glycero-3-phosphate hydrolase | 2-Acyl-1-(1-Alkenyl)-Sn-Glycero-3-Phosphate + Water ⇌ 1-Alkenyl-2-acylglycerol + 2 proton + hydrogenphosphate | cytosol | - | WP_001301338.1 | -
CDPcholine:1-alkenyl-2-acylglycerol cholinephosphotransferase | 1-Alkenyl-2-acylglycerol + CDPcholine ⇌ Choline plasmalogen + CMP + proton | cytosol | - | WP_001326708.1 | -
Acetyl-CoA:1-alkyl-sn-glycero-3-phosphate 2-O-acetyltransferase | 1-alkyl-sn-glycerol 3-phosphate(1-) + Acetyl-CoA + proton ⇌ 2-Acetyl-1-alkyl-sn-glycero-3-phosphate + Coenzyme A | cytosol | - | ECMP02101711_RS13880 or WP_001467262.1 | -
14-methyl-hexa-decanoyl-ACP[acyl-carrier-protein] transferase | 14-methyl-hexa-decanoyl-ACP + Coenzyme A ⇌ acyl carrier protein + fa12coa,Anteiso-C17:0 CoA Anteisoheptadecanoyl-CoA | cytosol | 2.3.1.180 | ECMP02101711_RS17250 | -
2-methylbutanoyl-CoA[acyl-carrier-protein] transferase | 2-methylbutanoyl-CoA(4-) + acyl carrier protein ⇌ 2-methylbutanoyl-ACP,2-methylbutyryl-ACP + Coenzyme A | cytosol | 2.3.1.180 | ECMP02101711_RS17250 | -
12-methyl-tetra-decanoyl-ACP[acyl-carrier-protein] transferase | 12-methyl-tetra-decanoyl-ACP + Coenzyme A ⇌ acyl carrier protein + fa4coa,Anteiso-C15:0 CoA Anteisopentadecanoyl-CoA | cytosol | 2.3.1.180 | ECMP02101711_RS17250 | -
2-methylpropionyl-CoA[acyl-carrier-protein] transferase | acyl carrier protein + isobutyryl-CoA(4-) ⇌ 2-methylpropionyl-ACP,isobutyryl-ACP + Coenzyme A | cytosol | 2.3.1.180 | ECMP02101711_RS17250 | -
14-methyl-pentadecanoyl-ACP[acyl-carrier-protein] transferase | 14-methyl-pentadecanoyl-ACP + Coenzyme A ⇌ acyl carrier protein + fa6coa,Iso-C16:0 CoA Isohexadecanoyl-CoA | cytosol | 2.3.1.180 | ECMP02101711_RS17250 | -
15-methyl-hexa-decanoyl-ACP[acyl-carrier-protein] transferase | 15-methyl-hexa-decanoyl-ACP + Coenzyme A ⇌ acyl carrier protein + fa11coa, Iso-C17:0 CoA Isoheptadecanoyl-CoA | cytosol | 2.3.1.180 | ECMP02101711_RS17250 | -
13-methyl-tetra-decanoyl-ACP[acyl-carrier-protein] transferase | 13-methyl-tetra-decanoyl-ACP + Coenzyme A ⇌ acyl carrier protein + fa3coa,Iso-C15:0 CoA Isopentadecanoyl-CoA | cytosol | 2.3.1.180 | ECMP02101711_RS17250 | -
12-methyl-tridecanoyl-ACP[acyl-carrier-protein] transferase | 12-methyl-tridecanoyl-ACP + Coenzyme A ⇌ acyl carrier protein + fa1coa,Iso-C14:0 CoA Isotetradecanoyl-CoA | cytosol | 2.3.1.180 | ECMP02101711_RS17250 | -
3-methylbutanoyl-CoA[acyl-carrier-protein] transferase | acyl carrier protein + Isovaleryl-CoA ⇌ 3-methylbutanoyl-ACP,isovaleryl-ACP + Coenzyme A | cytosol | 2.3.1.180 | ECMP02101711_RS17250 | -
hexadecanoyl-ACP[acyl-carrier-protein] transferase | Coenzyme A + Palmitoyl-ACP (n-C16:0ACP) ⇌ acyl carrier protein + Palmitoyl-CoA (n-C16:0CoA) | cytosol | 2.3.1.180 | ECMP02101711_RS17250 | -
stearyl-ACP[acyl-carrier-protein] transferase | Coenzyme A + Octadecanoyl-ACP (n-C18:0ACP) ⇌ acyl carrier protein + Stearoyl-CoA (n-C18:0CoA) | cytosol | 2.3.1.180 | ECMP02101711_RS17250 | -
tetradecanoyl-ACP[acyl-carrier-protein] transferase | Coenzyme A + Myristoyl-ACP (n-C14:0ACP) ⇌ acyl carrier protein + Tetradecanoyl-CoA (n-C14:0CoA) | cytosol | 2.3.1.180 | ECMP02101711_RS17250 | -
myristoyl-1-acylglycerol-3-phosphate O-acyltransferase | 1-tetradecanoyl-sn-glycerol 3-phosphate + Tetradecanoyl-CoA (n-C14:0CoA) → Coenzyme A + 1,2-ditetradecanoyl-sn-glycerol 3-phosphate | cytosol | 2.3.1.51 | ECMP02101711_RS07110 or WP_000965712.1 | -
CDP-diacylglycerol synthetase (n-C14:0) | CTP + proton + 1,2-ditetradecanoyl-sn-glycerol 3-phosphate → CDP-1,2-ditetradecanoylglycerol + Diphosphate | cytosol | 2.7.7.41 | ECMP02101711_RS21430 or WP_000922446.1 | -
CDP-Diacylglycerol pyrophostatase (n-C14:0) | CDP-1,2-ditetradecanoylglycerol + Water → CMP + 2 proton + 1,2-ditetradecanoyl-sn-glycerol 3-phosphate | cytosol | 3.6.1.26 | ECMP02101711_RS02645 | -
Phosphatidylglycerol synthase (n-C14:0) | CDP-1,2-ditetradecanoylglycerol + Glycerol 3-phosphate → CMP + proton + Phosphatidylglycerophosphate (ditetradecanoyl, n-C14:0) | cytosol | 2.7.8.5 | WP_001692857.1 or ECMP02101711_RS12890 | -
phosphatidylglycerol phosphate phosphatase (n-C14:0) | Water + Phosphatidylglycerophosphate (ditetradecanoyl, n-C14:0) → Phosphatidylglycerol (ditetradecanoyl, n-C14:0) + hydrogenphosphate | cytosol | 3.1.3.27 | (WP_001684652.1 or ECMP02101711_RS20690) or (WP_001256538.1 or ECMP02101711_RS16405) | -
myristoyl-cardiolipin synthase | 2 Phosphatidylglycerol (ditetradecanoyl, n-C14:0) ⇌ cardiolipin (tetratetradecanoyl, n-C14:0) + Glycerol | cytosol | 2.7.8.- | ECMP02101711_RS16550 or ECMP02101711_RS18865 | -
palmitoyl-cardiolipin synthase | 2 Phosphatidylglycerol (dihexadecanoyl, n-C16:0) ⇌ cardiolipin (tetrahexadecanoyl, n-C16:0) + Glycerol | cytosol | 2.7.8.- | ECMP02101711_RS16550 or ECMP02101711_RS18865 | -
stearoyl-cardiolipin synthase | 2 Phosphatidylglycerol (dioctadecanoyl, n-C18:0) ⇌ cardiolipin (tetraoctadecanoyl, n-C18:0) + Glycerol | cytosol | 2.7.8.- | ECMP02101711_RS18865 or ECMP02101711_RS16550 | -
anteisopentadecanoyl-cardiolipin synthase | 2 Phosphatidylglycerol (12-methyl-tetradecanoyl, anteiso-C15) ⇌ cardiolipin (12-methyl-tetradecanoyl, anteiso-C15) + Glycerol | cytosol | 2.7.8.- | ECMP02101711_RS18865 or ECMP02101711_RS16550 | -
anteisoheptadecanoyl-cardiolipin synthase | 2 Phosphatidylglycerol (14-methyl-hexadecanoyl, anteiso-C17) ⇌ cardiolipin (14-methyl-hexadecanoyl, anteiso-C17) + Glycerol | cytosol | 2.7.8.- | ECMP02101711_RS18865 or ECMP02101711_RS16550 | -
isotetradecanoyl-cardiolipin synthase | 2 Phosphatidylglycerol (12-methyltridecanoyl, iso-C14) ⇌ cardiolipin (12-methyl-tridecanoyl, iso-C14) + Glycerol | cytosol | 2.7.8.- | ECMP02101711_RS18865 or ECMP02101711_RS16550 | -
isopentadecanoyl-cardiolipin synthase | 2 Phosphatidylglycerol (13-methyltetradecanoyl, iso-C15) ⇌ cardiolipin (13-methyl-tetradecanoyl, iso-C15) + Glycerol | cytosol | 2.7.8.- | ECMP02101711_RS16550 or ECMP02101711_RS18865 | -
isohexadecanoyl-cardiolipin synthase | 2 Phosphatidylglycerol (14-methylpentadecanoyl, iso-C16) ⇌ cardiolipin (14-methyl-pentadecanoyl, iso-C16) + Glycerol | cytosol | 2.7.8.- | ECMP02101711_RS18865 or ECMP02101711_RS16550 | -
isoheptadecanoyl-cardiolipin synthase | 2 Phosphatidylglycerol (15-methyl-hexadecanoyl, iso-C17) ⇌ cardiolipin (15-methyl-hexadecanoyl, iso-C17) + Glycerol | cytosol | 2.7.8.- | ECMP02101711_RS16550 or ECMP02101711_RS18865 | -
Glycerol dehydrogenase | Glycerol + Nicotinamide adenine dinucleotide → glycerone + proton + Nicotinamide adenine dinucleotide - reduced | cytosol | 1.1.1.6 | (ECMP02101711_RS02485 or ECMP02101711_RS19830 or WP_000374004.1) or (ECMP02101711_RS02485 or ECMP02101711_RS19830 or WP_000374004.1) | -
Glycerol Kinase | ATP + Glycerol → ADP + Glycerol 3-phosphate + proton | cytosol | 2.7.1.30 | ECMP02101711_RS02605 or WP_000136788.1 | -
glycerol-3-phosphate acyltransferase (C12:0) | Dodecanoyl-ACP (n-C12:0ACP) + Glycerol 3-phosphate → 1-acyl-sn-glycerol 3-phosphate(2-) + acyl carrier protein | cytosol | 2.3.1.15 | (WP_001272796.1 or ECMP02101711_RS02075) or (ECMP02101711_RS06915 and ECMP02101711_RS17260) | -
1-tetradecanoyl-sn-glycerol 3-phosphate O-acyltransferase (n-C12:0) | 1-acyl-sn-glycerol 3-phosphate(2-) + Dodecanoyl-ACP (n-C12:0ACP) → acyl carrier protein + 1,2-didodecanoyl-sn-glycerol 3-phosphate | cytosol | 2.3.1.51 | WP_000965712.1 or ECMP02101711_RS07110 | -
CDP-diacylglycerol synthetase (n-C12:0) | CTP + proton + 1,2-didodecanoyl-sn-glycerol 3-phosphate → CDP-1,2-didodecanoylglycerol + Diphosphate | cytosol | 2.7.7.41 | ECMP02101711_RS21430 or WP_000922446.1 | -
CDP-Diacylglycerol pyrophostatase (n-C12:0) | CDP-1,2-didodecanoylglycerol + Water → CMP + 2 proton + 1,2-didodecanoyl-sn-glycerol 3-phosphate | cytosol | 3.6.1.26 | ECMP02101711_RS02645 | -
Phosphatidylglycerol synthase (n-C12:0) | CDP-1,2-didodecanoylglycerol + Glycerol 3-phosphate → CMP + proton + Phosphatidylglycerophosphate (didodecanoyl, n-C12:0) | cytosol | 2.7.8.5 | WP_001692857.1 or ECMP02101711_RS12890 | -
phosphatidylglycerol phosphate phosphatase (n-C14:0) | Water + Phosphatidylglycerophosphate (didodecanoyl, n-C12:0) → Phosphatidylglycerol (didodecanoyl, n-C12:0) + hydrogenphosphate | cytosol | 3.1.3.27 | (WP_001684652.1 or ECMP02101711_RS20690) or (WP_001256538.1 or ECMP02101711_RS16405) | -
Phosphatidylserine syntase (n-C12:0) | CDP-1,2-didodecanoylglycerol + L-serine → CMP + proton + phosphatidylserine (didodecanoyl, n-C12:0) | cytosol | 2.7.8.8 | ECMP02101711_RS09475 | -
Phosphatidylserine decarboxylase (n-C12:0) | proton + phosphatidylserine (didodecanoyl, n-C12:0) → Carbon dioxide + phosphatidylethanolamine (didodecanoyl, n-C12:0) | cytosol | 4.1.1.65 | ECMP02101711_RS01510 | -
Lysophospholipase L1 (2-acylglycerophosphotidate, n-C12:0) | 1-acyl-sn-glycerol 3-phosphate(2-) + Water → laurate + Glycerol 3-phosphate + proton | cytosol | 3.1.1.5 | ECMP02101711_RS03070 | -
glycerol-3-phosphate acyltransferase (C14:0) | Glycerol 3-phosphate + Myristoyl-ACP (n-C14:0ACP) → 1-tetradecanoyl-sn-glycerol 3-phosphate + acyl carrier protein | cytosol | 2.3.1.15 | (WP_001272796.1 or ECMP02101711_RS02075) or (ECMP02101711_RS06915 and ECMP02101711_RS17260) | -
1-tetradecanoyl-sn-glycerol 3-phosphate O-acyltransferase (n-C14:0) | 1-tetradecanoyl-sn-glycerol 3-phosphate + Myristoyl-ACP (n-C14:0ACP) → acyl carrier protein + 1,2-ditetradecanoyl-sn-glycerol 3-phosphate | cytosol | 2.3.1.51 | ECMP02101711_RS07110 or WP_000965712.1 | -
Lysophospholipase L1 (2-acylglycerophosphotidate, n-C14:0) | 1-tetradecanoyl-sn-glycerol 3-phosphate + Water → Glycerol 3-phosphate + proton + tetradecanoate (n-C14:0) | cytosol | 3.1.1.5 | ECMP02101711_RS03070 | -
glycerol-3-phosphate acyltransferase (C14:1) | Glycerol 3-phosphate + cis-tetradec-7-enoyl-[acyl-carrier protein] (n-C14:1) → 1-tetradec-7-enoyl-sn-glycerol 3-phosphate + acyl carrier protein | cytosol | 2.3.1.15 | (WP_001272796.1 or ECMP02101711_RS02075) or (ECMP02101711_RS06915 and ECMP02101711_RS17260) | -
1-tetradec-7-enoyl-sn-glycerol 3-phosphate O-acyltransferase (n-C14:1) | 1-tetradec-7-enoyl-sn-glycerol 3-phosphate + cis-tetradec-7-enoyl-[acyl-carrier protein] (n-C14:1) → acyl carrier protein + 1,2-ditetradec-7-enoyl-sn-glycerol 3-phosphate | cytosol | 2.3.1.51 | ECMP02101711_RS07110 or WP_000965712.1 | -
CDP-diacylglycerol synthetase (n-C14:1) | CTP + proton + 1,2-ditetradec-7-enoyl-sn-glycerol 3-phosphate → CDP-1,2-ditetradec-7-enoylglycerol + Diphosphate | cytosol | 2.7.7.41 | ECMP02101711_RS21430 or WP_000922446.1 | -
CDP-Diacylglycerol pyrophostatase (n-C14:1) | CDP-1,2-ditetradec-7-enoylglycerol + Water → CMP + 2 proton + 1,2-ditetradec-7-enoyl-sn-glycerol 3-phosphate | cytosol | 3.6.1.26 | ECMP02101711_RS02645 | -
Phosphatidylglycerol synthase (n-C14:1) | CDP-1,2-ditetradec-7-enoylglycerol + Glycerol 3-phosphate → CMP + proton + Phosphatidylglycerophosphate (ditetradec-7-enoyl, n-C14:1) | cytosol | 2.7.8.5 | WP_001692857.1 or ECMP02101711_RS12890 | -
phosphatidylglycerol phosphate phosphatase (n-C14:1) | Water + Phosphatidylglycerophosphate (ditetradec-7-enoyl, n-C14:1) → Phosphatidylglycerol (ditetradec-7-enoyl, n-C14:1) + hydrogenphosphate | cytosol | 3.1.3.27 | (ECMP02101711_RS20690 or WP_001684652.1) or (ECMP02101711_RS16405 or WP_001256538.1) | -
Phosphatidylserine syntase (n-C14:1) | CDP-1,2-ditetradec-7-enoylglycerol + L-serine → CMP + proton + phosphatidylserine (ditetradec-7-enoyl, n-C14:1) | cytosol | 2.7.8.8 | ECMP02101711_RS09475 | -
Phosphatidylserine decarboxylase (n-C14:1) | proton + phosphatidylserine (ditetradec-7-enoyl, n-C14:1) → Carbon dioxide + phosphatidylethanolamine (ditetradec-7-enoyl, n-C14:1) | cytosol | 4.1.1.65 | ECMP02101711_RS01510 | -
Lysophospholipase L1 (2-acylglycerophosphotidate, n-C14:1) | 1-tetradec-7-enoyl-sn-glycerol 3-phosphate + Water → Glycerol 3-phosphate + proton + tetradecenoate (n-C14:1) | cytosol | 3.1.1.5 | ECMP02101711_RS03070 | -
glycerol-3-phosphate acyltransferase (C16:0) | Glycerol 3-phosphate + Palmitoyl-ACP (n-C16:0ACP) → 1-hexadecanoyl-sn-glycerol 3-phosphate + acyl carrier protein | cytosol | 2.3.1.15 | (ECMP02101711_RS02075 or WP_001272796.1) or (ECMP02101711_RS06915 and ECMP02101711_RS17260) | -
palmitoyl-1-acylglycerol-3-phosphate O-acyltransferase | 1-hexadecanoyl-sn-glycerol 3-phosphate + Palmitoyl-CoA (n-C16:0CoA) → Coenzyme A + 1,2-dihexadecanoyl-sn-glycerol 3-phosphate | cytosol | 2.3.1.51 | ECMP02101711_RS07110 or WP_000965712.1 | -
CDP-diacylglycerol synthetase (n-C16:0) | CTP + proton + 1,2-dihexadecanoyl-sn-glycerol 3-phosphate → CDP-1,2-dihexadecanoylglycerol + Diphosphate | cytosol | 2.7.7.41 | ECMP02101711_RS21430 or WP_000922446.1 | -
CDP-Diacylglycerol pyrophostatase (n-C16:0) | CDP-1,2-dihexadecanoylglycerol + Water → CMP + 2 proton + 1,2-dihexadecanoyl-sn-glycerol 3-phosphate | cytosol | 3.6.1.26 | ECMP02101711_RS02645 | -
Phosphatidylglycerol synthase (n-C16:0) | CDP-1,2-dihexadecanoylglycerol + Glycerol 3-phosphate → CMP + proton + Phosphatidylglycerophosphate (dihexadecanoyl, n-C16:0) | cytosol | 2.7.8.5 | ECMP02101711_RS12890 or WP_001692857.1 | -
phosphatidylglycerol phosphate phosphatase (n-C16:0) | Water + Phosphatidylglycerophosphate (dihexadecanoyl, n-C16:0) → Phosphatidylglycerol (dihexadecanoyl, n-C16:0) + hydrogenphosphate | cytosol | 3.1.3.27 | (ECMP02101711_RS20690 or WP_001684652.1) or (ECMP02101711_RS16405 or WP_001256538.1) | -
Phosphatidylserine syntase (n-C16:0) | CDP-1,2-dihexadecanoylglycerol + L-serine → CMP + proton + phosphatidylserine (dihexadecanoyl, n-C16:0) | cytosol | 2.7.8.8 | ECMP02101711_RS09475 | -
Phosphatidylserine decarboxylase (n-C16:0) | proton + phosphatidylserine (dihexadecanoyl, n-C16:0) → Carbon dioxide + phosphatidylethanolamine (dihexadecanoyl, n-C16:0) | cytosol | 4.1.1.65 | ECMP02101711_RS01510 | -
1-hexadecanoyl-sn-glycerol 3-phosphate O-acyltransferase (n-C16:0) | 1-hexadecanoyl-sn-glycerol 3-phosphate + Palmitoyl-ACP (n-C16:0ACP) → acyl carrier protein + 1,2-dihexadecanoyl-sn-glycerol 3-phosphate | cytosol | 2.3.1.51 | WP_000965712.1 or ECMP02101711_RS07110 | -
Lysophospholipase L1 (2-acylglycerophosphotidate, n-C16:0) | 1-hexadecanoyl-sn-glycerol 3-phosphate + Water → Glycerol 3-phosphate + proton + Hexadecanoate (n-C16:0) | cytosol | 3.1.1.5 | ECMP02101711_RS03070 | -
glycerol-3-phosphate acyltransferase (C16:1) | Glycerol 3-phosphate + cis-hexadec-9-enoyl-[acyl-carrier protein] (n-C16:1) → 1-hexadec-9-enoyl-sn-glycerol 3-phosphate + acyl carrier protein | cytosol | 2.3.1.15 | (WP_001272796.1 or ECMP02101711_RS02075) or (ECMP02101711_RS06915 and ECMP02101711_RS17260) | -
1-hexadec-7-enoyl-sn-glycerol 3-phosphate O-acyltransferase (n-C16:1) | 1-hexadec-9-enoyl-sn-glycerol 3-phosphate + cis-hexadec-9-enoyl-[acyl-carrier protein] (n-C16:1) → acyl carrier protein + 1,2-dihexadec-9-enoyl-sn-glycerol 3-phosphate | cytosol | 2.3.1.51 | ECMP02101711_RS07110 or WP_000965712.1 | -
CDP-diacylglycerol synthetase (n-C16:1) | CTP + proton + 1,2-dihexadec-9-enoyl-sn-glycerol 3-phosphate → CDP-1,2-dihexadec-9-enoylglycerol + Diphosphate | cytosol | 2.7.7.41 | ECMP02101711_RS21430 or WP_000922446.1 | -
CDP-Diacylglycerol pyrophostatase (n-C16:1) | CDP-1,2-dihexadec-9-enoylglycerol + Water → CMP + 2 proton + 1,2-dihexadec-9-enoyl-sn-glycerol 3-phosphate | cytosol | 3.6.1.26 | ECMP02101711_RS02645 | -
Phosphatidylglycerol synthase (n-C16:1) | CDP-1,2-dihexadec-9-enoylglycerol + Glycerol 3-phosphate → CMP + proton + Phosphatidylglycerophosphate (dihexadec-9-enoyl, n-C16:1) | cytosol | 2.7.8.5 | WP_001692857.1 or ECMP02101711_RS12890 | -
phosphatidylglycerol phosphate phosphatase (n-C16:1) | Water + Phosphatidylglycerophosphate (dihexadec-9-enoyl, n-C16:1) → Phosphatidylglycerol (dihexadec-9-enoyl, n-C16:1) + hydrogenphosphate | cytosol | 3.1.3.27 | (WP_001684652.1 or ECMP02101711_RS20690) or (ECMP02101711_RS16405 or WP_001256538.1) | -
Phosphatidylserine syntase (n-C16:1) | CDP-1,2-dihexadec-9-enoylglycerol + L-serine → CMP + proton + phosphatidylserine (dihexadec-9-enoyl, n-C16:1) | cytosol | 2.7.8.8 | ECMP02101711_RS09475 | -
Phosphatidylserine decarboxylase (n-C16:1) | proton + phosphatidylserine (dihexadec-9-enoyl, n-C16:1) → Carbon dioxide + phosphatidylethanolamine (dihexadec-9enoyl, n-C16:1) | cytosol | 4.1.1.65 | ECMP02101711_RS01510 | -
Lysophospholipase L1 (2-acylglycerophosphotidate, n-C16:1) | 1-hexadec-9-enoyl-sn-glycerol 3-phosphate + Water → Glycerol 3-phosphate + proton + Hexadecenoate (n-C16:1) | cytosol | 3.1.1.5 | ECMP02101711_RS03070 | -
glycerol-3-phosphate acyltransferase (C18:0) | Glycerol 3-phosphate + Octadecanoyl-ACP (n-C18:0ACP) → 1-octadecanoyl-sn-glycerol 3-phosphate + acyl carrier protein | cytosol | 2.3.1.15 | (WP_001272796.1 or ECMP02101711_RS02075) or (ECMP02101711_RS17260 and ECMP02101711_RS06915) | -
stearoyl-1-acylglycerol-3-phosphate O-acyltransferase | 1-octadecanoyl-sn-glycerol 3-phosphate + Stearoyl-CoA (n-C18:0CoA) → Coenzyme A + 1,2-dioctadecanoyl-sn-glycerol 3-phosphate | cytosol | 2.3.1.51 | ECMP02101711_RS07110 or WP_000965712.1 | -
CDP-diacylglycerol synthetase (n-C18:0) | CTP + proton + 1,2-dioctadecanoyl-sn-glycerol 3-phosphate → CDP-1,2-dioctadecanoylglycerol + Diphosphate | cytosol | 2.7.7.41 | ECMP02101711_RS21430 or WP_000922446.1 | -
CDP-Diacylglycerol pyrophostatase (n-C18:0) | CDP-1,2-dioctadecanoylglycerol + Water → CMP + 2 proton + 1,2-dioctadecanoyl-sn-glycerol 3-phosphate | cytosol | 3.6.1.26 | ECMP02101711_RS02645 | -
Phosphatidylglycerol synthase (n-C18:0) | CDP-1,2-dioctadecanoylglycerol + Glycerol 3-phosphate → CMP + proton + Phosphatidylglycerophosphate (dioctadecanoyl, n-C18:0) | cytosol | 2.7.8.5 | ECMP02101711_RS12890 or WP_001692857.1 | -
phosphatidylglycerol phosphate phosphatase (n-C18:0) | Water + Phosphatidylglycerophosphate (dioctadecanoyl, n-C18:0) → Phosphatidylglycerol (dioctadecanoyl, n-C18:0) + hydrogenphosphate | cytosol | 3.1.3.27 | (WP_001684652.1 or ECMP02101711_RS20690) or (ECMP02101711_RS16405 or WP_001256538.1) | -
Phosphatidylserine syntase (n-C18:0) | CDP-1,2-dioctadecanoylglycerol + L-serine → CMP + proton + phosphatidylserine (dioctadecanoyl, n-C18:0) | cytosol | 2.7.8.8 | ECMP02101711_RS09475 | -
Phosphatidylserine decarboxylase (n-C18:0) | proton + phosphatidylserine (dioctadecanoyl, n-C18:0) → Carbon dioxide + phosphatidylethanolamine (dioctadecanoyl, n-C18:0) | cytosol | 4.1.1.65 | ECMP02101711_RS01510 | -
1-octadecanoyl-sn-glycerol 3-phosphate O-acyltransferase (n-C18:0) | 1-octadecanoyl-sn-glycerol 3-phosphate + Octadecanoyl-ACP (n-C18:0ACP) → acyl carrier protein + 1,2-dioctadecanoyl-sn-glycerol 3-phosphate | cytosol | 2.3.1.51 | WP_000965712.1 or ECMP02101711_RS07110 | -
Lysophospholipase L1 (2-acylglycerophosphotidate, n-C18:0) | 1-octadecanoyl-sn-glycerol 3-phosphate + Water → Glycerol 3-phosphate + proton + octadecanoate (n-C18:0) | cytosol | 3.1.1.5 | ECMP02101711_RS03070 | -
glycerol-3-phosphate acyltransferase (C18:1) | Glycerol 3-phosphate + cis-octadec-11-enoyl-[acyl-carrier protein] (n-C18:1) → 1-octadec-11-enoyl-sn-glycerol 3-phosphate + acyl carrier protein | cytosol | 2.3.1.15 | (ECMP02101711_RS02075 or WP_001272796.1) or (ECMP02101711_RS06915 and ECMP02101711_RS17260) | -
1-octadec-7-enoyl-sn-glycerol 3-phosphate O-acyltransferase (n-C18:1) | 1-octadec-11-enoyl-sn-glycerol 3-phosphate + cis-octadec-11-enoyl-[acyl-carrier protein] (n-C18:1) → acyl carrier protein + 1,2-dioctadec-11-enoyl-sn-glycerol 3-phosphate | cytosol | 2.3.1.51 | WP_000965712.1 or ECMP02101711_RS07110 | -
CDP-diacylglycerol synthetase (n-C18:1) | CTP + proton + 1,2-dioctadec-11-enoyl-sn-glycerol 3-phosphate → CDP-1,2-dioctadec-11-enoylglycerol + Diphosphate | cytosol | 2.7.7.41 | ECMP02101711_RS21430 or WP_000922446.1 | -
CDP-Diacylglycerol pyrophostatase (n-C18:1) | CDP-1,2-dioctadec-11-enoylglycerol + Water → CMP + 2 proton + 1,2-dioctadec-11-enoyl-sn-glycerol 3-phosphate | cytosol | 3.6.1.26 | ECMP02101711_RS02645 | -
Phosphatidylglycerol synthase (n-C18:1) | CDP-1,2-dioctadec-11-enoylglycerol + Glycerol 3-phosphate → CMP + proton + Phosphatidylglycerophosphate (dioctadec-11-enoyl, n-C18:1) | cytosol | 2.7.8.5 | ECMP02101711_RS12890 or WP_001692857.1 | -
phosphatidylglycerol phosphate phosphatase (n-C18:1) | Water + Phosphatidylglycerophosphate (dioctadec-11-enoyl, n-C18:1) → Phosphatidylglycerol (dioctadec-11-enoyl, n-C18:1) + hydrogenphosphate | cytosol | 3.1.3.27 | (ECMP02101711_RS20690 or WP_001684652.1) or (WP_001256538.1 or ECMP02101711_RS16405) | -
Phosphatidylserine syntase (n-C18:1) | CDP-1,2-dioctadec-11-enoylglycerol + L-serine → CMP + proton + phosphatidylserine (dioctadec-11-enoyl, n-C18:1) | cytosol | 2.7.8.8 | ECMP02101711_RS09475 | -
Phosphatidylserine decarboxylase (n-C18:1) | proton + phosphatidylserine (dioctadec-11-enoyl, n-C18:1) → Carbon dioxide + phosphatidylethanolamine (dioctadec-11-enoyl, n-C18:1) | cytosol | 4.1.1.65 | ECMP02101711_RS01510 | -
Lysophospholipase L1 (2-acylglycerophosphotidate, n-C18:1) | 1-octadec-11-enoyl-sn-glycerol 3-phosphate + Water → Glycerol 3-phosphate + proton + octadecenoate (n-C18:1) | cytosol | 3.1.1.5 | ECMP02101711_RS03070 | -
anteisopentadecanoyl-glycerol-3-phosphate O-acyltransferase | fa4coa,Anteiso-C15:0 CoA Anteisopentadecanoyl-CoA + Glycerol 3-phosphate + proton → 1-anteisopentadecanoyl-sn-glycerol 3-phosphate (12-methyl-tetradecanoyl, anteiso-C15) + Coenzyme A | cytosol | 2.3.1.15 | (WP_001272796.1 or ECMP02101711_RS02075) or (ECMP02101711_RS06915 and ECMP02101711_RS17260) | -
anteisopentadecanoyl-1-acylglycerol-3-phosphate O-acyltransferase | 1-anteisopentadecanoyl-sn-glycerol 3-phosphate (12-methyl-tetradecanoyl, anteiso-C15) + fa4coa,Anteiso-C15:0 CoA Anteisopentadecanoyl-CoA → Coenzyme A + proton + 1,2-dianteisopentadecanoyl-sn-glycerol 3-phosphate (12-methyl-tetradecanoyl, anteiso-C15) | cytosol | 2.3.1.51 | ECMP02101711_RS07110 or WP_000965712.1 | -
anteisopentadecanoyl-phosphatidate cytidylyltransferase | CTP + proton + 1,2-dianteisopentadecanoyl-sn-glycerol 3-phosphate (12-methyl-tetradecanoyl, anteiso-C15) → CDP-1,2-dianteisopentadecanoylglycerol (12-methyl-tetradecanoyl, anteiso-C15) + Diphosphate | cytosol | 2.7.7.41 | WP_000922446.1 or ECMP02101711_RS21430 | -
anteisopentadecanoyl-CDPdiacylglycerolsn-glycerol-3-phosphate 3-phosphatidyltransferase | CDP-1,2-dianteisopentadecanoylglycerol (12-methyl-tetradecanoyl, anteiso-C15) + Glycerol 3-phosphate → CMP + proton + Phosphatidylglycerophosphate (12-methyl-tetradecanoyl, anteiso-C15) | cytosol | 2.7.8.5 | WP_001692857.1 or ECMP02101711_RS12890 | -
anteisopentadecanoyl-Phosphatidylglycerophosphate phosphohydrolase | Water + Phosphatidylglycerophosphate (12-methyl-tetradecanoyl, anteiso-C15) → Phosphatidylglycerol (12-methyl-tetradecanoyl, anteiso-C15) + hydrogenphosphate | cytosol | 3.1.3.27 | (ECMP02101711_RS20690 or WP_001684652.1) or (WP_001256538.1 or ECMP02101711_RS16405) | -
anteisopentadecanoyl-CDPdiacylglycerol-serine O-phosphatidyltransferase | CDP-1,2-dianteisopentadecanoylglycerol (12-methyl-tetradecanoyl, anteiso-C15) + L-serine → CMP + proton + Phosphatidylserine (12-methyl-tetradecanoyl, anteiso-C15) | cytosol | 2.7.8.8 | ECMP02101711_RS09475 | -
anteisopentadecanoyl-phosphatidylserine decarboxylase | proton + Phosphatidylserine (12-methyl-tetradecanoyl, anteiso-C15) → Carbon dioxide + Phosphatidylethanolamine (12-methyl-tetradecanoyl, anteiso-C15) | cytosol | 4.1.1.65 | ECMP02101711_RS01510 | -
anteisoheptadecanoyl-glycerol-3-phosphate O-acyltransferase | fa12coa,Anteiso-C17:0 CoA Anteisoheptadecanoyl-CoA + Glycerol 3-phosphate → 1-anteisoheptadecanoyl-sn-glycerol 3-phosphate (14-methyl-hexadecanoyl, anteiso-C17) + Coenzyme A | cytosol | 2.3.1.15 | (WP_001272796.1 or ECMP02101711_RS02075) or (ECMP02101711_RS17260 and ECMP02101711_RS06915) | -
anteisoheptadecanoyl-1-acylglycerol-3-phosphate O-acyltransferase | 1-anteisoheptadecanoyl-sn-glycerol 3-phosphate (14-methyl-hexadecanoyl, anteiso-C17) + fa12coa,Anteiso-C17:0 CoA Anteisoheptadecanoyl-CoA → Coenzyme A + 1,2-dianteisoheptadecanoyl-sn-glycerol 3-phosphate (14-methyl-hexadecanoyl, anteiso-C17) | cytosol | 2.3.1.51 | ECMP02101711_RS07110 or WP_000965712.1 | -
anteisoheptadecanoyl-phosphatidate cytidylyltransferase | CTP + proton + 1,2-dianteisoheptadecanoyl-sn-glycerol 3-phosphate (14-methyl-hexadecanoyl, anteiso-C17) → CDP-1,2-dianteisoheptadecanoylglycerol (14-methyl-hexadecanoyl, anteiso-C17) + Diphosphate | cytosol | 2.7.7.41 | ECMP02101711_RS21430 or WP_000922446.1 | -
anteisoheptadecanoyl-CDPdiacylglycerolsn-glycerol-3-phosphate 3-phosphatidyltransferase | CDP-1,2-dianteisoheptadecanoylglycerol (14-methyl-hexadecanoyl, anteiso-C17) + Glycerol 3-phosphate → CMP + proton + Phosphatidylglycerophosphate (14-methyl-hexadecanoyl, anteiso-C17) | cytosol | 2.7.8.5 | WP_001692857.1 or ECMP02101711_RS12890 | -
anteisoheptadecanoyl-Phosphatidylglycerophosphate phosphohydrolase | Water + Phosphatidylglycerophosphate (14-methyl-hexadecanoyl, anteiso-C17) → Phosphatidylglycerol (14-methyl-hexadecanoyl, anteiso-C17) + hydrogenphosphate | cytosol | 3.1.3.27 | (WP_001684652.1 or ECMP02101711_RS20690) or (WP_001256538.1 or ECMP02101711_RS16405) | -
anteisoheptadecanoyl-CDPdiacylglycerol-serine O-phosphatidyltransferase | CDP-1,2-dianteisoheptadecanoylglycerol (14-methyl-hexadecanoyl, anteiso-C17) + L-serine → CMP + proton + Phosphatidylserine (14-methyl-hexadecanoyl, anteiso-C17) | cytosol | 2.7.8.8 | ECMP02101711_RS09475 | -
anteisoheptadecanoyl-phosphatidylserine decarboxylase | proton + Phosphatidylserine (14-methyl-hexadecanoyl, anteiso-C17) → Carbon dioxide + Phosphatidylethanolamine (14-methyl-hexadecanoyl, anteiso-C17) | cytosol | 4.1.1.65 | ECMP02101711_RS01510 | -

Subsystem: Glycerophospholipid metabolism